SRR9275203.asm1 (Gibbons-Lab/2021_microbiome_course_data): Cysteine Metabolism
Organism: an organism or community that the file does not name
13 reactions and 12 genes.
The model file names no subsystems; reactions are grouped by the subsystem or pathway that their identifiers have in BiGG, VMH, KEGG or MetaCyc, so a group may be only a fragment of its pathway.

- 3-Sulfino-L-alanine + 2-Oxoglutarate + H+ ⇌ 3-Sulfinopyruvate + L-Glutamate in the cytosol. 3-sulfino-alanine transaminase (irreversible) (EC 2.6.1.1), encoded by k141_30_13.
- Cys Gly + H2O → L-Cysteine + Glycine in the cytosol. Alanyl aminopeptidase (cys-gly) (EC 3.4.11.1, 3.4.11.2, 3.4.11.23, 3.4.13.-, 3.4.13.18), encoded by k141_17_6 or k141_52_126.
- L-Cysteine + H2O → Hydrogen sulfide + Ammonium + Pyruvate in the cytosol. Cysteine Desulfhydrase (EC 4.4.1.1, 4.4.1.28, 4.4.1.8), encoded by k141_38_165 or k141_38_183 or k141_38_20.
- O-Acetyl-L-serine + Hydrogen sulfide → Acetate + L-Cysteine + H+ in the cytosol. Cysteine synthase (EC 2.5.1.47, 2.5.1.65), encoded by k141_38_184 or k141_38_72.
- L-Cysteine ⇌ L-Alanine + Sulfur in the cytosol. Cysteine desulfurase, encoded by k141_48_107.
- 2-Oxoglutarate + L-Cysteine → L-Glutamate + Mercaptopyruvate in the cytosol. Cysteine transaminase (EC 2.6.1.1, 2.6.1.3), encoded by k141_30_13 or k141_67_24.
- O-Acetyl-L-serine + Hydrogen sulfide → Acetate + L-Cysteine + H+ in the cytosol. Cysteine synthase (EC 2.5.1.47, 2.5.1.65), encoded by k141_38_184.
- 3-Sulfino-L-alanine + 2-Oxoglutarate + H+ → 3-Sulfinopyruvate + L-Glutamate in the cytosol. ASPA2, encoded by k141_30_13.
- 3'-Phosphoadenylyl sulfate + Reduced thioredoxin → 2 H+ + Adenosine 3',5'-bisphosphate + Sulfite + Oxidized thioredoxin in the cytosol. Phosphoadenylyl-sulfate reductase (thioredoxin) (EC 1.8.4.8), encoded by k141_4_5.
- Acetyl-CoA + L-Serine ⇌ O-Acetyl-L-serine + CoA in the cytosol. Serine O-acetyltransferase (EC 2.3.1.30), encoded by k141_52_83.
- O-Acetyl-L-serine + Reduced thioredoxin + Thiosulfate → Acetate + L-Cysteine + H+ + Sulfite + Oxidized thioredoxin in the cytosol. Cysteine synthase  Thiosulfate (EC 2.5.1.47, 2.5.1.49, 4.2.99.8), encoded by k141_38_184 or k141_38_72.
- O-Acetyl-L-serine + Thiosulfate → Acetate + S-Sulfo-L-cysteine in the cytosol. O-acetyl-L-serine sulfhydrylase (EC 2.5.1.47), encoded by k141_38_165 or k141_38_184.
- 2 Reduced glutathione + S-Sulfo-L-cysteine → L-Cysteine + Oxidized glutathione + H+ + Sulfite in the cytosol. S-sulfo-L-cysteine sulfite lyase, no gene assigned.